Pathway: Biosynthesis of various plant secondary metabolites - Escherichia coli UM146
KEGG pathway elu00999
Organism: Escherichia coli UM146 (Prokaryotes > Bacteria > Enterobacteria > Escherichia)
Projected from a reference pathway through KEGG orthologs, so not all of it need apply to this organism.
Class: Metabolism > Biosynthesis of other secondary metabolites

## Reactions
  L-Methionine => S-Adenosyl-L-methionine. Orthophosphate + Diphosphate + S-Adenosyl-L-methionine <=> ATP + L-Methionine + H2O (R00177, EC 2.5.1.6). Catalysed by S-adenosylmethionine synthetase: UM146_01805.
  cis-beta-D-Glucosyl-2-hydroxycinnamate => cis-2-Hydroxycinnamate. cis-beta-D-Glucosyl-2-hydroxycinnamate + H2O <=> cis-2-Hydroxycinnamate + D-Glucose (R04998, EC 3.2.1.21). Catalysed by beta-glucosidase: UM146_06125.
  3-Dehydroshikimate => 3,5-Dehydroshikimate. 3-Dehydroshikimate + NADP+ <=> 3,5-Dehydroshikimate + NADPH + H+ (R12885, EC 1.1.1.25). Catalysed by shikimate dehydrogenase: aroE (UM146_16315).

## Compounds on the reference map, across all species
S-Adenosyl-L-methionine; Acetyl-CoA; Oxaloacetate; L-Aspartate; L-Methionine; Phosphoenolpyruvate; L-Tryptophan; L-Phenylalanine; L-Tyrosine; Malonyl-CoA; Anthranilate; Agmatine; p-Coumaroyl-CoA; Chorismate; Prephenate; Caffeoyl-CoA; Geranylgeranyl diphosphate; Feruloyl-CoA; trans-Cinnamate; trans,trans-Farnesyl diphosphate; Indole; Shikimate; Coniferyl alcohol; Squalene; Bergaptol; Xanthotoxol; (S)-2,3-Epoxysqualene; 1-O-Galloyl-beta-D-glucose; 3-(2-Hydroxyphenyl)propanoate; Gallate; Scopolin; Bergapten; Scopoletin; trans-2-Hydroxycinnamate; Xanthotoxin; Isopimpinellin; Dihydrocoumarin; 3-Dehydroshikimate; 5-Hydroxyxanthotoxin; Indoleglycerol phosphate; p-Coumaroylagmatine; Pentagalloylglucose; DIMBOA-glucoside; trans-beta-D-Glucosyl-2-hydroxycinnamate; Nicotianamine; (+)-Pinoresinol; cis-2-Hydroxycinnamate; cis-beta-D-Glucosyl-2-hydroxycinnamate; Coumarin; Zeaxanthin; Dronabinol; Cannabidiol; Gramine; Hordatine A; Hordatine B; Crocetin; Crocin; beta-Amyrin; Echinocystic acid; Ginsenoside Rg1; Quillaic acid; Angelicin; Esculetin; Fraxetin; Marmesin; Psoralen; Scoparone; Umbelliferone; Deoxypodophyllotoxin; Dihydroanhydropodorhizol; Lariciresinol; Matairesinol; Cannabidiolic acid; Podophyllotoxin; 3-Hydroxyindolin-2-one; Indolin-2-one; 2'-Deoxymugineic acid; 3''-Deamino-3''-oxonicotianamine; Mugineic acid; 3-Epihydroxymugineic acid; 3-Epihydroxy-2'-deoxymugineic acid; HBOA; DIBOA; DIBOA-glucoside; Picrocrocin; Safranal; Oleanolic acid; trans-Crocetin (beta-D-glucosyl) (beta-D-gentibiosyl) ester; TRIBOA-glucoside; Isoscopoletin; Osthenol; Demethylsuberosin; Secoisolariciresinol; Feruloylagmatine; (+)-Columbianetin; Crocetin dialdehyde; (3S)-3-Hydroxycyclocitral; Dammarenediol-II; beta-D-Glucosyl crocetin; Bis(beta-D-glucosyl) crocetin; beta-D-Gentiobiosyl crocetin; Cannabigerolate; 3,5,7-Trioxododecanoyl-CoA; 2,4-Dihydroxy-6-pentylbenzoate; (-)-Lariciresinol; (-)-Pinoresinol; (+)-Secoisolariciresinol; Ginsenoside Rb1; Protopanaxadiol; Protopanaxatriol; Ginsenoside Rd; Ginsenoside Rg3; Ginsenoside F2; Ginsenoside F1; beta-Citraurin; Bursehernin; (-)-5'-Demethylyatein; Pluviatolide; 6-Hydroxyferuloyl-CoA; 3-(Aminomethyl)indole; (1H-Indol-3-yl)-N-methylmethanamine; Delta9-Tetrahydrocannabinolate; Sideretin; 2,4-Dihydroxycinnamoyl-CoA; Ginsenoside C-K; (20S)-Ginsenoside Rh2; Ginsenoside Rh1; Bergamottin; Epoxybergamottin; 6',7'-Dihydroxybergamottin; 3,5-Dehydroshikimate; 5,8-Dihydroxypsoralen; 8-Hydroxybergapten; 6,7,8-Trihydroxycoumarin; Quillaic acid 3-O-beta-D-glucuronide; Quillaic acid 3-O-beta-D-galactosyl-1,2-beta-D-glucuronide; Quillaic acid 3-O-beta-D-xylosyl-1,3-(beta-D-galactosyl-1,2)-beta-D-glucuronide; Quillaic acid 3-O-alpha-L-rhamnosyl-1,3-(beta-D-galactosyl-1,2)-beta-D-glucuronide; Quillaic acid 3-O-beta-D-xylosyl-1,3-(beta-D-galactosyl-1,2)-beta-D-glucuronide-28-O-beta-D-fucoside; Quillaic acid 3-O-alpha-L-rhamnosyl-1,3-(beta-D-galactosyl-1,2)-beta-D-glucuronide-28-O-beta-D-fucoside; Quillaic acid 3-O-beta-D-xylosyl-1,3-(beta-D-galactosyl-1,2)-beta-D-glucuronide-28-O-alpha-L-rhamnosyl-1,2-beta-D-fucoside; Quillaic acid 3-O-alpha-L-rhamnosyl-1,3-(beta-D-galactosyl-1,2)-beta-D-glucuronide-28-O-alpha-L-rhamnosyl-1,2-beta-D-fucoside; Quillaic acid 3-O-beta-D-xylosyl-1,3-(beta-D-galactosyl-1,2)-beta-D-glucuronide-28-O-beta-D-xylosyl-1,4-alpha-L-rhamnosyl-1,2-beta-D-fucoside; Quillaic acid 3-O-alpha-L-rhamnosyl-1,3-(beta-D-galactosyl-1,2)-beta-D-glucuronide-28-O-beta-D-xylosyl-1,4-alpha-L-rhamnosyl-1,2-beta-D-fucoside; Quillaic acid 3-O-beta-D-xylosyl-1,3-(beta-D-galactosyl-1,2)-beta-D-glucuronide-28-O-beta-D-xylosyl-1,3-beta-D-xylosyl-1,4-alpha-L-rhamnosyl-1,2-beta-D-fucoside; Quillaic acid 3-O-alpha-L-rhamnosyl-1,3-(beta-D-galactosyl-1,2)-beta-D-glucuronide-28-O-beta-D-xylosyl-1,3-beta-D-xylosyl-1,4-alpha-L-rhamnosyl-1,2-beta-D-fucoside; Quillaic acid 3-O-beta-D-xylosyl-1,3-(beta-D-galactosyl-1,2)-beta-D-glucuronide-28-O-beta-D-apiosyl-1,3-beta-D-xylosyl-1,4-alpha-L-rhamnosyl-1,2-beta-D-fucoside; Quillaic acid 3-O-alpha-L-rhamnosyl-1,3-(beta-D-galactosyl-1,2)-beta-D-glucuronide-28-O-beta-D-apiosyl-1,3-beta-D-xylosyl-1,4-alpha-L-rhamnosyl-1,2-beta-D-fucoside; Quillaic acid 3-O-beta-D-xylosyl-1,3-(beta-D-galactosyl-1,2)-beta-D-glucuronide 28-O-beta-D-apiosyl-1,3-beta-D-xylosyl-1,4-(beta-D-glucosyl-1,3)-alpha-L-rhamnosyl-1,2-(alpha-L-rhamnosyl-1,3)-4-O-acetyl-beta-D-fucoside

## Related pathways
  Glycolysis / Gluconeogenesis; Citrate cycle (TCA cycle); Cysteine and methionine metabolism; Phenylalanine, tyrosine and tryptophan biosynthesis; Terpenoid backbone biosynthesis
